# Biosynthesis of amino acids - Clostridium pasteurianum DSM 525 = ATCC 6013
KEGG pathway cpat01230
Organism: Clostridium pasteurianum DSM 525 = ATCC 6013 (Prokaryotes > Bacteria > Clostridia > Clostridium)
Genes are placed on KEGG's reference pathway by orthology. The organism may not use every step.
Class: Pathway map

This map presents a modular architecture of the biosynthesis pathways of twenty amino acids, which may be viewed as consisting of the core part and its extensions. The core part is the KEGG module for conversion of three-carbon compounds from glyceraldehyde-3P to pyruvate, together with the pathways around serine and glycine. This KEGG module is the most conserved one in the KEGG MODULE database and is found in almost all the completely sequenced genomes. The extensions are the pathways containing the reaction modules RM001, RM033, RM032, and RM002 for biosynthesis of branched-chain amino acids (left) and basic amino acids (bottom), and the pathways for biosynthesis of histidine and aromatic amino acids (top right). It is interesting to note that the so-called essential amino acids that cannot be synthesized in human and other organisms generally appear in these extensions. Furthermore, the bottom extension of basic amino acids appears to be most divergent containing multiple pathways for lysine biosynthesis and multiple gene sets for arginine biosynthesis.

Valine/isoleucine biosynthesis, pyruvate => valine / 2-oxobutanoate => isoleucine (module M00019, complete in this genome):
1) Pyruvate => (S)-2-Acetolactate. (S)-2-Acetolactate + CO2 <=> 2 Pyruvate (R00226, EC 2.2.1.6). Catalysed by acetolactate synthase I/II/III large subunit: alsS (CLPA_c06280), ilvB1 (CLPA_c22710), ilvB2 (CLPA_c29390); acetolactate synthase I/III small subunit: CLPA_c29380.
2) (S)-2-Acetolactate <=> 3-Hydroxy-3-methyl-2-oxobutanoic acid (R05071, EC 1.1.1.86). Catalysed by ketol-acid reductoisomerase: ilvC (CLPA_c22700).
3) 3-Hydroxy-3-methyl-2-oxobutanoic acid => (R)-2,3-Dihydroxy-3-methylbutanoate. (R)-2,3-Dihydroxy-3-methylbutanoate + NADP+ <=> 3-Hydroxy-3-methyl-2-oxobutanoic acid + NADPH + H+ (R04440, EC 1.1.1.86). Catalysed by ketol-acid reductoisomerase: ilvC.
* Alternative to steps 2-3: (S)-2-Acetolactate => (R)-2,3-Dihydroxy-3-methylbutanoate. (R)-2,3-Dihydroxy-3-methylbutanoate + NADP+ <=> (S)-2-Acetolactate + NADPH + H+ (R04439, EC 1.1.1.86). Catalysed by ketol-acid reductoisomerase: ilvC.
4) (R)-2,3-Dihydroxy-3-methylbutanoate => 3-Methyl-2-oxobutanoic acid. (R)-2,3-Dihydroxy-3-methylbutanoate <=> 3-Methyl-2-oxobutanoic acid + H2O (R04441, EC 4.2.1.9). Catalysed by dihydroxy-acid dehydratase: ilvD1 (CLPA_c04320), ilvD2 (CLPA_c22660), ilvD3 (CLPA_c40100).
5) 3-Methyl-2-oxobutanoic acid <=> L-Valine. L-Valine + 2-Oxoglutarate <=> 3-Methyl-2-oxobutanoic acid + L-Glutamate (R01214, EC 2.6.1.42). Catalysed by branched-chain amino acid aminotransferase: CLPA_c17530, ilvE (CLPA_c39290).
6) New starting compound: 2-Oxobutanoate => (S)-2-Aceto-2-hydroxybutanoate. Pyruvate + 2-Oxobutanoate <=> (S)-2-Aceto-2-hydroxybutanoate + CO2 (R08648, EC 2.2.1.6). Catalysed by acetolactate synthase I/II/III large subunit: alsS, ilvB1, ilvB2; acetolactate synthase I/III small subunit: CLPA_c29380.
7) (S)-2-Aceto-2-hydroxybutanoate <=> (R)-3-Hydroxy-3-methyl-2-oxopentanoate (R05069, EC 1.1.1.86). Catalysed by ketol-acid reductoisomerase: ilvC.
8) (R)-3-Hydroxy-3-methyl-2-oxopentanoate => (R)-2,3-Dihydroxy-3-methylpentanoate. (R)-2,3-Dihydroxy-3-methylpentanoate + NADP+ <=> (R)-3-Hydroxy-3-methyl-2-oxopentanoate + NADPH + H+ (R05068, EC 1.1.1.86). Catalysed by ketol-acid reductoisomerase: ilvC.
9) (R)-2,3-Dihydroxy-3-methylpentanoate => (S)-3-Methyl-2-oxopentanoic acid. (R)-2,3-Dihydroxy-3-methylpentanoate <=> (S)-3-Methyl-2-oxopentanoic acid + H2O (R05070, EC 4.2.1.9). Catalysed by dihydroxy-acid dehydratase: ilvD1, ilvD2, ilvD3.
10) (S)-3-Methyl-2-oxopentanoic acid <=> L-Isoleucine. L-Isoleucine + 2-Oxoglutarate <=> (S)-3-Methyl-2-oxopentanoic acid + L-Glutamate (R02199, EC 2.6.1.42). Catalysed by branched-chain amino acid aminotransferase: CLPA_c17530, ilvE.

Lysine biosynthesis, succinyl-DAP pathway, aspartate => lysine (module M00016, complete in this genome):
1) L-Aspartate => 4-Phospho-L-aspartate. ATP + L-Aspartate <=> ADP + 4-Phospho-L-aspartate (R00480, EC 2.7.2.4). Catalysed by aspartate kinase: CLPA_c01040, lysC (CLPA_c12320), dapG (CLPA_c32920).
2) 4-Phospho-L-aspartate => L-Aspartate 4-semialdehyde. L-Aspartate 4-semialdehyde + Orthophosphate + NADP+ <=> 4-Phospho-L-aspartate + NADPH + H+ (R02291, EC 1.2.1.11). Catalysed by aspartate-semialdehyde dehydrogenase: asd (CLPA_c39050).
3) L-Aspartate 4-semialdehyde => (2S,4S)-4-Hydroxy-2,3,4,5-tetrahydrodipicolinate. L-Aspartate 4-semialdehyde + Pyruvate <=> (2S,4S)-4-Hydroxy-2,3,4,5-tetrahydrodipicolinate + H2O (R10147, EC 4.3.3.7). Catalysed by 4-hydroxy-tetrahydrodipicolinate synthase: dapA2 (CLPA_c08810), dapA1 (CLPA_c16590).
4) (2S,4S)-4-Hydroxy-2,3,4,5-tetrahydrodipicolinate => 2,3,4,5-Tetrahydrodipicolinate. 2,3,4,5-Tetrahydrodipicolinate + NAD+ + H2O <=> (2S,4S)-4-Hydroxy-2,3,4,5-tetrahydrodipicolinate + NADH + H+ (R04198, EC 1.17.1.8). Catalysed by 4-hydroxy-tetrahydrodipicolinate reductase: dapB (CLPA_c16580). Alternatively: 2,3,4,5-Tetrahydrodipicolinate + NADP+ + H2O <=> (2S,4S)-4-Hydroxy-2,3,4,5-tetrahydrodipicolinate + NADPH + H+ (R04199, EC 1.17.1.8). Catalysed by 4-hydroxy-tetrahydrodipicolinate reductase: dapB.
5) 2,3,4,5-Tetrahydrodipicolinate => N-Succinyl-2-L-amino-6-oxoheptanedioate. Succinyl-CoA + 2,3,4,5-Tetrahydrodipicolinate + H2O <=> CoA + N-Succinyl-2-L-amino-6-oxoheptanedioate (R04365, EC 2.3.1.117). Catalysed by 2,3,4,5-tetrahydropyridine-2,6-dicarboxylate N-succinyltransferase: dapH (CLPA_c16560).
6) N-Succinyl-2-L-amino-6-oxoheptanedioate => N-Succinyl-LL-2,6-diaminoheptanedioate. N-Succinyl-LL-2,6-diaminoheptanedioate + 2-Oxoglutarate <=> N-Succinyl-2-L-amino-6-oxoheptanedioate + L-Glutamate (R04475, EC 2.6.1.17). Catalysed by acetylornithine/N-succinyldiaminopimelate aminotransferase: argD1 (CLPA_c04980), argD2 (CLPA_c16500).
7) N-Succinyl-LL-2,6-diaminoheptanedioate => LL-2,6-Diaminoheptanedioate. N-Succinyl-LL-2,6-diaminoheptanedioate + H2O <=> Succinate + LL-2,6-Diaminoheptanedioate (R02734, EC 3.5.1.18). Catalysed by succinyl-diaminopimelate desuccinylase: pepV1 (CLPA_c09540), pepV2 (CLPA_c32280).
8) LL-2,6-Diaminoheptanedioate <=> meso-2,6-Diaminoheptanedioate (R02735, EC 5.1.1.7). Catalysed by diaminopimelate epimerase: dapF (CLPA_c18730).
9) meso-2,6-Diaminoheptanedioate => L-Lysine. meso-2,6-Diaminoheptanedioate <=> L-Lysine + CO2 (R00451, EC 4.1.1.20). Catalysed by diaminopimelate decarboxylase: lysA (CLPA_c12330).

Methionine biosynthesis, aspartate => homoserine => methionine (module M00017, complete in this genome):
1) L-Aspartate => 4-Phospho-L-aspartate. Reaction R00480 (CLPA_c01040, lysC, dapG), as in step 1 of module M00016.
2) 4-Phospho-L-aspartate => L-Aspartate 4-semialdehyde. Reaction R02291 (asd), as in step 2 of module M00016.
3) L-Aspartate 4-semialdehyde => L-Homoserine. L-Homoserine + NAD+ <=> L-Aspartate 4-semialdehyde + NADH + H+ (R01773, EC 1.1.1.3). Catalysed by homoserine dehydrogenase: hom (CLPA_c14070). Alternatively: L-Homoserine + NADP+ <=> L-Aspartate 4-semialdehyde + NADPH + H+ (R01775, EC 1.1.1.3). Catalysed by homoserine dehydrogenase: hom.
4) L-Homoserine => O-Succinyl-L-homoserine. Succinyl-CoA + L-Homoserine <=> CoA + O-Succinyl-L-homoserine (R01777, EC 2.3.1.46). Catalysed by homoserine O-succinyltransferase/O-acetyltransferase: metA1 (CLPA_c26990), metA2 (CLPA_c35990).
5) O-Succinyl-L-homoserine => L-Cystathionine. O-Succinyl-L-homoserine + L-Cysteine <=> L-Cystathionine + Succinate (R03260, EC 2.5.1.48). Catalysed by cystathionine gamma-synthase: metC4 (CLPA_c26360).
6) From the product of step 3: L-Homoserine => O-Phospho-L-homoserine. ATP + L-Homoserine <=> ADP + O-Phospho-L-homoserine (R01771, EC 2.7.1.39). Catalysed by homoserine kinase: thrB (CLPA_c14080).
7) O-Phospho-L-homoserine => L-Cystathionine. Reaction R13363. No gene is listed for this step.
8) L-Cystathionine => L-Homocysteine. L-Cystathionine + H2O <=> L-Homocysteine + Ammonia + Pyruvate (R01286, EC 4.4.1.13). Catalysed by cysteine-S-conjugate beta-lyase: metC3 (CLPA_c26350), mccB (CLPA_c32590); cysteine-S-conjugate beta-lyase: patB (CLPA_c13060).
9) L-Homocysteine => L-Methionine. 5-Methyltetrahydrofolate + L-Homocysteine <=> Tetrahydrofolate + L-Methionine (R00946, EC 2.1.1.13). Catalysed by 5-methyltetrahydrofolate--homocysteine methyltransferase: metH (CLPA_c25080).

Histidine biosynthesis, PRPP => histidine (module M00026, complete in this genome):
1) 5-Phospho-alpha-D-ribose 1-diphosphate => 1-(5-Phospho-D-ribosyl)-ATP. 1-(5-Phospho-D-ribosyl)-ATP + Diphosphate <=> ATP + 5-Phospho-alpha-D-ribose 1-diphosphate (R01071, EC 2.4.2.17). Catalysed by ATP phosphoribosyltransferase: hisG (CLPA_c32690); ATP phosphoribosyltransferase regulatory subunit: hisZ (CLPA_c32700).
2) 1-(5-Phospho-D-ribosyl)-ATP => Phosphoribosyl-AMP. 1-(5-Phospho-D-ribosyl)-ATP + H2O <=> Phosphoribosyl-AMP + Diphosphate (R04035, EC 3.6.1.31). Catalysed by phosphoribosyl-ATP pyrophosphohydrolase: hisE (CLPA_c32610).
3) Phosphoribosyl-AMP => 5-(5-Phospho-D-ribosylaminoformimino)-1-(5-phosphoribosyl)-imidazole-4-carboxamide. Phosphoribosyl-AMP + H2O <=> 5-(5-Phospho-D-ribosylaminoformimino)-1-(5-phosphoribosyl)-imidazole-4-carboxamide (R04037, EC 3.5.4.19). Catalysed by phosphoribosyl-AMP cyclohydrolase: hisI (CLPA_c32620).
4) 5-(5-Phospho-D-ribosylaminoformimino)-1-(5-phosphoribosyl)-imidazole-4-carboxamide <=> N-(5'-Phospho-D-1'-ribulosylformimino)-5-amino-1-(5''-phospho-D-ribosyl)-4-imidazolecarboxamide (R04640, EC 5.3.1.16). Catalysed by phosphoribosylformimino-5-aminoimidazole carboxamide ribotide isomerase: hisA (CLPA_c32650).
5) N-(5'-Phospho-D-1'-ribulosylformimino)-5-amino-1-(5''-phospho-D-ribosyl)-4-imidazolecarboxamide => D-erythro-1-(Imidazol-4-yl)glycerol 3-phosphate. N-(5'-Phospho-D-1'-ribulosylformimino)-5-amino-1-(5''-phospho-D-ribosyl)-4-imidazolecarboxamide + L-Glutamine <=> D-erythro-1-(Imidazol-4-yl)glycerol 3-phosphate + 1-(5'-Phosphoribosyl)-5-amino-4-imidazolecarboxamide + L-Glutamate (R04558, EC 4.3.2.10). Catalysed by imidazole glycerol-phosphate synthase subunit HisF: hisF (CLPA_c32630); imidazole glycerol-phosphate synthase subunit HisH: hisH (CLPA_c32660).
6) D-erythro-1-(Imidazol-4-yl)glycerol 3-phosphate => 3-(Imidazol-4-yl)-2-oxopropyl phosphate. D-erythro-1-(Imidazol-4-yl)glycerol 3-phosphate <=> 3-(Imidazol-4-yl)-2-oxopropyl phosphate + H2O (R03457, EC 4.2.1.19). Catalysed by imidazoleglycerol-phosphate dehydratase: hisB (CLPA_c32670).
7) 3-(Imidazol-4-yl)-2-oxopropyl phosphate => L-Histidinol phosphate. L-Histidinol phosphate + 2-Oxoglutarate <=> 3-(Imidazol-4-yl)-2-oxopropyl phosphate + L-Glutamate (R03243, EC 2.6.1.9). Catalysed by histidinol-phosphate aminotransferase: hisC1 (CLPA_c32640), hisC2 (CLPA_c33620).
8) L-Histidinol phosphate => L-Histidinol. L-Histidinol phosphate + H2O <=> L-Histidinol + Orthophosphate (R03013, EC 3.1.3.15). Catalysed by histidinol-phosphatase (PHP family): hisK (CLPA_c32710).
9) L-Histidinol => L-Histidinal. L-Histidinol + NAD+ <=> L-Histidinal + NADH + H+ (R03012, EC 1.1.1.23). Catalysed by histidinol dehydrogenase: hisD (CLPA_c32680).
10) L-Histidinal => L-Histidine. L-Histidinal + H2O + NAD+ <=> L-Histidine + NADH + H+ (R01163, EC 1.1.1.23). Catalysed by histidinol dehydrogenase: hisD.

Tryptophan biosynthesis, chorismate => tryptophan (module M00023, complete in this genome):
1) Chorismate => Anthranilate. Chorismate + Ammonia <=> Anthranilate + Pyruvate + H2O (R00985, EC 4.1.3.27). Catalysed by anthranilate synthase component I: trpE (CLPA_c14130); anthranilate synthase component II: trpGD1 (CLPA_c14140). Alternatively: Chorismate + L-Glutamine <=> Anthranilate + Pyruvate + L-Glutamate (R00986, EC 4.1.3.27). Catalysed by anthranilate synthase component I: trpE; anthranilate synthase component II: trpGD1.
2) Anthranilate => N-(5-Phospho-D-ribosyl)anthranilate. N-(5-Phospho-D-ribosyl)anthranilate + Diphosphate <=> Anthranilate + 5-Phospho-alpha-D-ribose 1-diphosphate (R01073, EC 2.4.2.18). Catalysed by anthranilate phosphoribosyltransferase: trpD (CLPA_c14150).
3) N-(5-Phospho-D-ribosyl)anthranilate <=> 1-(2-Carboxyphenylamino)-1-deoxy-D-ribulose 5-phosphate (R03509, EC 5.3.1.24). Catalysed by phosphoribosylanthranilate isomerase: trpF (CLPA_c14170).
4) 1-(2-Carboxyphenylamino)-1-deoxy-D-ribulose 5-phosphate => Indoleglycerol phosphate. 1-(2-Carboxyphenylamino)-1-deoxy-D-ribulose 5-phosphate <=> Indoleglycerol phosphate + CO2 + H2O (R03508, EC 4.1.1.48). Catalysed by indole-3-glycerol phosphate synthase: trpC (CLPA_c14160).
5) Indoleglycerol phosphate => L-Tryptophan. L-Serine + Indoleglycerol phosphate <=> L-Tryptophan + D-Glyceraldehyde 3-phosphate + H2O (R02722, EC 4.2.1.20). Catalysed by tryptophan synthase alpha chain: trpA (CLPA_c14190); tryptophan synthase beta chain: trpB (CLPA_c14180).

Glycolysis, core module involving three-carbon compounds (module M00002, complete in this genome):
1) Glycerone phosphate <=> D-Glyceraldehyde 3-phosphate. D-Glyceraldehyde 3-phosphate <=> Glycerone phosphate (R01015, EC 5.3.1.1). Catalysed by triosephosphate isomerase (TIM): tpiA (CLPA_c28180).
2) D-Glyceraldehyde 3-phosphate <=> 3-Phospho-D-glyceroyl phosphate. D-Glyceraldehyde 3-phosphate + Orthophosphate + NAD+ <=> 3-Phospho-D-glyceroyl phosphate + NADH + H+ (R01061, EC 1.2.1.12). Catalysed by glyceraldehyde 3-phosphate dehydrogenase (phosphorylating): gapA1 (CLPA_c11240), gap (CLPA_c28200).
3) 3-Phospho-D-glyceroyl phosphate <=> 3-Phospho-D-glycerate. ATP + 3-Phospho-D-glycerate <=> ADP + 3-Phospho-D-glyceroyl phosphate (R01512, EC 2.7.2.3). Catalysed by phosphoglycerate kinase: pgk (CLPA_c28190).
4) 3-Phospho-D-glycerate <=> 2-Phospho-D-glycerate. 2-Phospho-D-glycerate <=> 3-Phospho-D-glycerate (R01518, EC 5.4.2.11, 5.4.2.12). Catalysed by 2,3-bisphosphoglycerate-dependent phosphoglycerate mutase: gpmA (CLPA_c29200); 2,3-bisphosphoglycerate-independent phosphoglycerate mutase: gpmI (CLPA_c28170); 2,3-bisphosphoglycerate-dependent phosphoglycerate mutase: CLPA_c11190.
5) 2-Phospho-D-glycerate <=> Phosphoenolpyruvate. 2-Phospho-D-glycerate <=> Phosphoenolpyruvate + H2O (R00658, EC 4.2.1.11). Catalysed by enolase 1/2/3: eno (CLPA_c28160).
6) Phosphoenolpyruvate => Pyruvate. ATP + Pyruvate <=> ADP + Phosphoenolpyruvate (R00200, EC 2.7.1.40). Catalysed by pyruvate kinase: pyk (CLPA_c27650).

Ornithine biosynthesis, glutamate => ornithine (module M00028, complete in this genome):
1) L-Glutamate => N-Acetyl-L-glutamate. Acetyl-CoA + L-Glutamate <=> CoA + N-Acetyl-L-glutamate (R00259, EC 2.3.1.1). Catalysed by glutamate N-acetyltransferase / amino-acid N-acetyltransferase: argJ (CLPA_c16470).
2) N-Acetyl-L-glutamate => N-Acetyl-L-glutamate 5-phosphate. ATP + N-Acetyl-L-glutamate <=> ADP + N-Acetyl-L-glutamate 5-phosphate (R02649, EC 2.7.2.8). Catalysed by acetylglutamate kinase: argB1 (CLPA_c13830), argB (CLPA_c16490).
3) N-Acetyl-L-glutamate 5-phosphate => N-Acetyl-L-glutamate 5-semialdehyde. N-Acetyl-L-glutamate 5-semialdehyde + Orthophosphate + NADP+ <=> N-Acetyl-L-glutamate 5-phosphate + NADPH + H+ (R03443, EC 1.2.1.38). Catalysed by N-acetyl-gamma-glutamyl-phosphate reductase: argC (CLPA_c16480).
4) N-Acetyl-L-glutamate 5-semialdehyde => N-Acetylornithine. N-Acetylornithine + 2-Oxoglutarate <=> N-Acetyl-L-glutamate 5-semialdehyde + L-Glutamate (R02283, EC 2.6.1.11). Catalysed by acetylornithine/N-succinyldiaminopimelate aminotransferase: argD1, argD2.
5) N-Acetylornithine => L-Ornithine. N-Acetylornithine + L-Glutamate <=> L-Ornithine + N-Acetyl-L-glutamate (R02282, EC 2.3.1.35). Catalysed by glutamate N-acetyltransferase / amino-acid N-acetyltransferase: argJ.

Pentose phosphate pathway, non-oxidative phase, fructose-6P => ribose-5P (module M00007, complete in this genome):
1) D-Fructose 6-phosphate + D-Glyceraldehyde 3-phosphate <=> D-Erythrose 4-phosphate + D-Xylulose 5-phosphate (R01067, EC 2.2.1.1). Catalysed by transketolase: CLPA_c08240, CLPA_c08250, CLPA_c27870, CLPA_c27880, tkt (CLPA_c35820).
2) D-Erythrose 4-phosphate + D-Fructose 6-phosphate <=> Sedoheptulose 7-phosphate + D-Glyceraldehyde 3-phosphate. Sedoheptulose 7-phosphate + D-Glyceraldehyde 3-phosphate <=> D-Erythrose 4-phosphate + D-Fructose 6-phosphate (R08575, EC 2.2.1.2). Catalysed by transaldolase: tal (CLPA_c08260).
3) Sedoheptulose 7-phosphate + D-Glyceraldehyde 3-phosphate <=> D-Ribose 5-phosphate + D-Xylulose 5-phosphate (R01641, EC 2.2.1.1). Catalysed by transketolase: CLPA_c08240, CLPA_c08250, CLPA_c27870, CLPA_c27880, tkt.
4) D-Xylulose 5-phosphate <=> D-Ribulose 5-phosphate. D-Ribulose 5-phosphate <=> D-Xylulose 5-phosphate (R01529, EC 5.1.3.1). Catalysed by ribulose-phosphate 3-epimerase: rpe (CLPA_c20970).
5) D-Ribulose 5-phosphate <=> D-Ribose 5-phosphate. D-Ribose 5-phosphate <=> D-Ribulose 5-phosphate (R01056, EC 5.3.1.6). Catalysed by ribose 5-phosphate isomerase A: rpiA (CLPA_c28020); ribose 5-phosphate isomerase B: rpiB1 (CLPA_c02710), rpiB2 (CLPA_c32120).

Proline biosynthesis, glutamate => proline (module M00015, complete in this genome):
1) L-Glutamate => L-Glutamyl 5-phosphate. ATP + L-Glutamate <=> ADP + L-Glutamyl 5-phosphate (R00239, EC 2.7.2.11). Catalysed by glutamate 5-kinase: proB (CLPA_c38020).
2) L-Glutamyl 5-phosphate => L-Glutamate 5-semialdehyde. L-Glutamate 5-semialdehyde + Orthophosphate + NADP+ <=> L-Glutamyl 5-phosphate + NADPH + H+ (R03313, EC 1.2.1.41). Catalysed by glutamate-5-semialdehyde dehydrogenase: proA (CLPA_c38030).
3) L-Glutamate 5-semialdehyde => (S)-1-Pyrroline-5-carboxylate. L-Glutamate 5-semialdehyde <=> (S)-1-Pyrroline-5-carboxylate + H2O (R03314). Non-enzymatic.
4) (S)-1-Pyrroline-5-carboxylate => L-Proline. L-Proline + NADP+ <=> (S)-1-Pyrroline-5-carboxylate + NADPH + H+ (R01251, EC 1.5.1.2). Catalysed by pyrroline-5-carboxylate reductase: proC1 (CLPA_c22490), proC2 (CLPA_c38010).

Arginine biosynthesis, ornithine => arginine (module M00844, complete in this genome):
1) Carbamoyl phosphate + L-Ornithine => L-Citrulline. Carbamoyl phosphate + L-Ornithine <=> Orthophosphate + L-Citrulline (R01398, EC 2.1.3.3). Catalysed by ornithine carbamoyltransferase: argF (CLPA_c01460).
2) L-Citrulline + L-Aspartate => N-(L-Arginino)succinate. ATP + L-Citrulline + L-Aspartate <=> AMP + Diphosphate + N-(L-Arginino)succinate (R01954, EC 6.3.4.5). Catalysed by argininosuccinate synthase: argG (CLPA_c14690).
3) N-(L-Arginino)succinate => L-Arginine + Fumarate. N-(L-Arginino)succinate <=> Fumarate + L-Arginine (R01086, EC 4.3.2.1). Catalysed by argininosuccinate lyase: argH (CLPA_c14700).

Cysteine biosynthesis, serine => cysteine (module M00021, complete in this genome):
1) L-Serine => O-Acetyl-L-serine. L-Serine + Acetyl-CoA <=> O-Acetyl-L-serine + CoA (R00586, EC 2.3.1.30). Catalysed by serine O-acetyltransferase: cysE (CLPA_c13250).
2) O-Acetyl-L-serine + Hydrogen sulfide => L-Cysteine. O-Acetyl-L-serine + Hydrogen sulfide <=> L-Cysteine + Acetate (R00897, EC 2.5.1.47). Catalysed by cysteine synthase: cysK1 (CLPA_c16200), mccA (CLPA_c32580), cysK3 (CLPA_c33690), cysK2 (CLPA_c33820).

Shikimate pathway, phosphoenolpyruvate + erythrose-4P => chorismate (module M00022, partly present):
1) Phosphoenolpyruvate + D-Erythrose 4-phosphate => 2-Dehydro-3-deoxy-D-arabino-heptonate 7-phosphate. Phosphoenolpyruvate + D-Erythrose 4-phosphate + H2O <=> 2-Dehydro-3-deoxy-D-arabino-heptonate 7-phosphate + Orthophosphate (R01826, EC 2.5.1.54). Catalysed by 3-deoxy-7-phosphoheptulonate synthase: aroF (CLPA_c38330).
2) 2-Dehydro-3-deoxy-D-arabino-heptonate 7-phosphate => 3-Dehydroquinate. 2-Dehydro-3-deoxy-D-arabino-heptonate 7-phosphate <=> 3-Dehydroquinate + Orthophosphate (R03083, EC 4.2.3.4). Catalysed by 3-dehydroquinate synthase: aroB (CLPA_c38310).
3) 3-Dehydroquinate => 3-Dehydroshikimate. 3-Dehydroquinate <=> 3-Dehydroshikimate + H2O (R03084, EC 4.2.1.10). Catalysed by 3-dehydroquinate dehydratase II: aroQ (CLPA_c38250).
4) 3-Dehydroshikimate => Shikimate. Reaction R02413. No gene is listed for this step.
5) Shikimate => Shikimate 3-phosphate. ATP + Shikimate <=> ADP + Shikimate 3-phosphate (R02412, EC 2.7.1.71). Catalysed by shikimate kinase: aroK (CLPA_c38260).
6) Shikimate 3-phosphate => 5-O-(1-Carboxyvinyl)-3-phosphoshikimate. Phosphoenolpyruvate + Shikimate 3-phosphate <=> Orthophosphate + 5-O-(1-Carboxyvinyl)-3-phosphoshikimate (R03460, EC 2.5.1.19). Catalysed by 3-phosphoshikimate 1-carboxyvinyltransferase: aroA (CLPA_c38300).
7) 5-O-(1-Carboxyvinyl)-3-phosphoshikimate => Chorismate. 5-O-(1-Carboxyvinyl)-3-phosphoshikimate <=> Chorismate + Orthophosphate (R01714, EC 4.2.3.5). Catalysed by chorismate synthase: aroC (CLPA_c38290).

Phenylalanine biosynthesis, chorismate => phenylpyruvate => phenylalanine (module M00024, partly present):
1) Chorismate <=> Prephenate (R01715, EC 5.4.99.5). Catalysed by chorismate mutase: CLPA_c14090; chorismate mutase / prephenate dehydratase: pheA2 (CLPA_c38280).
2) Prephenate => Phenylpyruvate. Prephenate <=> Phenylpyruvate + H2O + CO2 (R01373, EC 4.2.1.51). Catalysed by prephenate dehydratase: pheA1 (CLPA_c32290); chorismate mutase / prephenate dehydratase: pheA2.
3) Phenylpyruvate => L-Phenylalanine. L-Phenylalanine + 2-Oxoglutarate <=> Phenylpyruvate + L-Glutamate (R00694, EC 2.6.1.1, 2.6.1.9). Catalysed by aspartate aminotransferase: CLPA_c20210; histidinol-phosphate aminotransferase: hisC1, hisC2; aspartate aminotransferase: CLPA_c29510.

Tyrosine biosynthesis, chorismate => HPP => tyrosine (module M00025, partly present):
1) Chorismate => Prephenate. Reaction R01715 (CLPA_c14090, pheA2), as in step 1 of module M00024.
2) Prephenate => 3-(4-Hydroxyphenyl)pyruvate. Prephenate + NAD+ <=> 3-(4-Hydroxyphenyl)pyruvate + CO2 + NADH + H+ (R01728, EC 1.3.1.12). Catalysed by prephenate dehydrogenase: tyrA (CLPA_c38320).
3) 3-(4-Hydroxyphenyl)pyruvate => L-Tyrosine. L-Tyrosine + 2-Oxoglutarate <=> 3-(4-Hydroxyphenyl)pyruvate + L-Glutamate (R00734, EC 2.6.1.1, 2.6.1.9). Catalysed by aspartate aminotransferase: CLPA_c20210; histidinol-phosphate aminotransferase: hisC1, hisC2; aspartate aminotransferase: CLPA_c29510.

Isoleucine biosynthesis, pyruvate => 2-oxobutanoate (module M00535, partly present):
1) Pyruvate => (R)-2-Methylmalate. Reaction R07399. No gene is listed for this step.
2) (R)-2-Methylmalate => 2-Methylmaleate. (R)-2-Methylmalate <=> 2-Methylmaleate + H2O (R03896, EC 4.2.1.35). Catalysed by 3-isopropylmalate/(R)-2-methylmalate dehydratase large subunit: leuC (CLPA_c22690); 3-isopropylmalate/(R)-2-methylmalate dehydratase small subunit: leuD (CLPA_c22680).
3) 2-Methylmaleate => D-erythro-3-Methylmalate. 2-Methylmaleate + H2O <=> D-erythro-3-Methylmalate (R03898, EC 4.2.1.35). Catalysed by 3-isopropylmalate/(R)-2-methylmalate dehydratase large subunit: leuC; 3-isopropylmalate/(R)-2-methylmalate dehydratase small subunit: leuD.
4) D-erythro-3-Methylmalate => 2-Oxobutanoate. 2-Oxobutanoate + CO2 + NADH + H+ <=> D-erythro-3-Methylmalate + NAD+ (R00994, EC 1.1.1.85). Catalysed by 3-isopropylmalate dehydrogenase: leuB2 (CLPA_c22670).

Cysteine biosynthesis, methionine => cysteine (module M00609, partly present):
1) L-Methionine => S-Adenosyl-L-methionine. Orthophosphate + Diphosphate + S-Adenosyl-L-methionine <=> ATP + L-Methionine + H2O (R00177, EC 2.5.1.6). Catalysed by S-adenosylmethionine synthetase: metK1 (CLPA_c33460), metK2 (CLPA_c35460).
2) S-Adenosyl-L-methionine => S-Adenosyl-L-homocysteine. Reaction R10404. No gene is listed for this step.
3) S-Adenosyl-L-homocysteine => S-Ribosyl-L-homocysteine. S-Adenosyl-L-homocysteine + H2O <=> S-Ribosyl-L-homocysteine + Adenine (R00194, EC 3.2.2.9). Catalysed by adenosylhomocysteine nucleosidase: mtnN (CLPA_c18670).
4) S-Ribosyl-L-homocysteine => L-Homocysteine. S-Ribosyl-L-homocysteine <=> (S)-4,5-Dihydroxypentane-2,3-dione + L-Homocysteine (R01291, EC 4.4.1.21). Catalysed by S-ribosylhomocysteine lyase: luxS (CLPA_c23670).
5) L-Homocysteine => L-Cystathionine. Reaction R10305. No gene is listed for this step.
6) L-Cystathionine => L-Cysteine. Reaction R01001. No gene is listed for this step.

Serine biosynthesis, glycerate-3P => serine (module M00020, partly present):
1) 3-Phospho-D-glycerate <=> 3-Phosphonooxypyruvate. 3-Phospho-D-glycerate + NAD+ <=> 3-Phosphonooxypyruvate + NADH + H+ (R01513, EC 1.1.1.95). Catalysed by D-3-phosphoglycerate dehydrogenase / 2-oxoglutarate reductase: CLPA_c00180, serA (CLPA_c31550).
2) 3-Phosphonooxypyruvate <=> O-Phospho-L-serine. Reaction R04173. No gene is listed for this step.
3) O-Phospho-L-serine => L-Serine. O-Phospho-L-serine + H2O <=> L-Serine + Orthophosphate (R00582, EC 3.1.3.3). Catalysed by phosphoserine phosphatase: pspA (CLPA_c25090).

Formaldehyde assimilation, ribulose monophosphate pathway (module M00345, partly present):
1) D-Ribulose 5-phosphate + Formaldehyde <=> D-arabino-Hex-3-ulose 6-phosphate. Reaction R05338. No gene is listed for this step.
2) D-arabino-Hex-3-ulose 6-phosphate <=> D-Fructose 6-phosphate. Reaction R05339. No gene is listed for this step.
3) D-Fructose 6-phosphate <=> D-Fructose 1,6-bisphosphate. ATP + D-Fructose 6-phosphate <=> ADP + D-Fructose 1,6-bisphosphate (R00756, EC 2.7.1.11). Catalysed by 6-phosphofructokinase 1: pfkA1 (CLPA_c27660).
4) D-Fructose 1,6-bisphosphate <=> D-Glyceraldehyde 3-phosphate. D-Fructose 1,6-bisphosphate <=> Glycerone phosphate + D-Glyceraldehyde 3-phosphate (R01068, EC 4.1.2.13). Catalysed by fructose-bisphosphate aldolase, class II: iolJ (CLPA_c10910), fba (CLPA_c13070).

Citrate cycle, first carbon oxidation, oxaloacetate => 2-oxoglutarate (module M00010, partly present):
1) Oxaloacetate + Acetyl-CoA => Citrate. Citrate + CoA <=> Acetyl-CoA + H2O + Oxaloacetate (R00351, EC 2.3.3.3). Catalysed by citrate (Re)-synthase: leuA2 (CLPA_c14670).
2) Citrate => Isocitrate. Reaction R01325 then R01900 or R01324. No gene is listed for this step.
3) Isocitrate => 2-Oxoglutarate. Isocitrate + NAD+ <=> 2-Oxoglutarate + CO2 + NADH + H+ (R00709, EC 1.1.1.41). Catalysed by isocitrate dehydrogenase (NAD+): leuB1 (CLPA_c14680).

Further reactions:
* 2,3,4,5-Tetrahydrodipicolinate => LL-2,6-Diaminoheptanedioate. LL-2,6-Diaminoheptanedioate + 2-Oxoglutarate <=> 2,3,4,5-Tetrahydrodipicolinate + L-Glutamate + H2O (R07613, EC 2.6.1.83). Catalysed by LL-diaminopimelate aminotransferase: dapL2 (CLPA_c21120).
* L-Threonine => 2-Oxobutanoate. L-Threonine <=> 2-Oxobutanoate + Ammonia (R00996, EC 4.3.1.19). Catalysed by threonine dehydratase: tdcB (CLPA_c26370).
* L-Arginine => L-Ornithine + Urea. L-Arginine + H2O <=> L-Ornithine + Urea (R00551, EC 3.5.3.1). Catalysed by arginase: rocF (CLPA_c26290).
* O-Phospho-L-homoserine => L-Threonine. O-Phospho-L-homoserine + H2O <=> L-Threonine + Orthophosphate (R01466, EC 4.2.3.1). Catalysed by threonine synthase: thrC1 (CLPA_c14060), thrC2 (CLPA_c31220).
* L-Arogenate => L-Phenylalanine. L-Arogenate <=> L-Phenylalanine + H2O + CO2 (R00691, EC 4.2.1.51). Catalysed by prephenate dehydratase: pheA1; chorismate mutase / prephenate dehydratase: pheA2.
* D-Ribose 5-phosphate => 5-Phospho-alpha-D-ribose 1-diphosphate. ATP + D-Ribose 5-phosphate <=> AMP + 5-Phospho-alpha-D-ribose 1-diphosphate (R01049, EC 2.7.6.1). Catalysed by ribose-phosphate pyrophosphokinase: prs1 (CLPA_c11710), prs2 (CLPA_c37510).
* Pyruvate => Oxaloacetate. ATP + Pyruvate + HCO3- <=> ADP + Orthophosphate + Oxaloacetate (R00344, EC 6.4.1.1). Catalysed by pyruvate carboxylase: pyc (CLPA_c35860).
* 3-Methyl-2-oxobutanoic acid => alpha-Isopropylmalate. alpha-Isopropylmalate + CoA <=> Acetyl-CoA + 3-Methyl-2-oxobutanoic acid + H2O (R01213, EC 2.3.3.13). Catalysed by 2-isopropylmalate synthase: leuA1 (CLPA_c32300).
* alpha-Isopropylmalate => (2R,3S)-3-Isopropylmalate. (2R,3S)-3-Isopropylmalate <=> alpha-Isopropylmalate (R10170, EC 4.2.1.33). Catalysed by 3-isopropylmalate/(R)-2-methylmalate dehydratase large subunit: leuC; 3-isopropylmalate/(R)-2-methylmalate dehydratase small subunit: leuD.
* (2R,3S)-3-Isopropylmalate => 4-Methyl-2-oxopentanoate. (2R,3S)-3-Isopropylmalate + NAD+ <=> 4-Methyl-2-oxopentanoate + CO2 + NADH + H+ (R10052, EC 1.1.1.85). Catalysed by 3-isopropylmalate dehydrogenase: leuB2.
* L-Aspartate <=> Oxaloacetate. L-Aspartate + 2-Oxoglutarate <=> Oxaloacetate + L-Glutamate (R00355, EC 2.6.1.1). Catalysed by aspartate aminotransferase: CLPA_c20210; aspartate aminotransferase: CLPA_c29510.
* L-Aspartate => L-Asparagine. ATP + L-Aspartate + L-Glutamine + H2O <=> AMP + Diphosphate + L-Asparagine + L-Glutamate (R00578, EC 6.3.5.4). Catalysed by asparagine synthase (glutamine-hydrolysing): asnO (CLPA_c38060).
* L-Glutamate => L-Glutamine. ATP + L-Glutamate + Ammonia <=> ADP + Orthophosphate + L-Glutamine (R00253, EC 6.3.1.2). Catalysed by glutamine synthetase: glnA (CLPA_c38000).
* L-Glutamine => L-Glutamate. 2 L-Glutamate + NADP+ <=> L-Glutamine + 2-Oxoglutarate + NADPH + H+ (R00114, EC 1.4.1.13). Catalysed by glutamate synthase (NADPH) large chain: gltB (CLPA_c21570); glutamate synthase (NADPH) small chain: gltD (CLPA_c21560), sudA (CLPA_c28570).
* Glycine <=> L-Serine. 5,10-Methylenetetrahydrofolate + Glycine + H2O <=> Tetrahydrofolate + L-Serine (R00945, EC 2.1.2.1). Catalysed by glycine hydroxymethyltransferase: glyA (CLPA_c22130).
* L-Serine => Pyruvate. L-Serine <=> Pyruvate + Ammonia (R00220, EC 4.3.1.17, 4.3.1.19). Catalysed by L-serine dehydratase: sdhB (CLPA_c13120), sdhA (CLPA_c13130); threonine dehydratase: tdcB.
* (S)-1-Pyrroline-5-carboxylate => L-Proline. L-Proline + NAD+ <=> (S)-1-Pyrroline-5-carboxylate + NADH + H+ (R01248, EC 1.5.1.2). Catalysed by pyrroline-5-carboxylate reductase: proC1, proC2.
* O-Phospho-L-serine => L-Cysteine. O-Phospho-L-serine + Hydrogen sulfide <=> L-Cysteine + Orthophosphate (R07274, EC 2.5.1.47). Catalysed by cysteine synthase: cysK1, mccA, cysK3, cysK2.
* L-Histidinol => L-Histidine. L-Histidinol + 2 NAD+ + H2O <=> L-Histidine + 2 NADH + 2 H+ (R01158, EC 1.1.1.23). Catalysed by histidinol dehydrogenase: hisD.
* L-Leucine <=> 4-Methyl-2-oxopentanoate. L-Leucine + 2-Oxoglutarate <=> 4-Methyl-2-oxopentanoate + L-Glutamate (R01090, EC 2.6.1.42). Catalysed by branched-chain amino acid aminotransferase: CLPA_c17530, ilvE.

Modules complete in this genome:
* Lysine biosynthesis, DAP aminotransferase pathway, aspartate => lysine (M00527)
* Valine/isoleucine biosynthesis, pyruvate => valine / 2-oxobutanoate => isoleucine (M00019)
* Cysteine biosynthesis, serine => cysteine (M00021)
* Tryptophan biosynthesis, chorismate => tryptophan (M00023)
* Histidine biosynthesis, PRPP => histidine (M00026)
* Ornithine biosynthesis, glutamate => ornithine (M00028)
* Glycolysis, core module involving three-carbon compounds (M00002)
* PRPP biosynthesis, ribose-5P => PRPP (M00005)
* Pentose phosphate pathway, non-oxidative phase, fructose-6P => ribose-5P (M00007)
* Proline biosynthesis, glutamate => proline (M00015)
* Lysine biosynthesis, succinyl-DAP pathway, aspartate => lysine (M00016)
* Methionine biosynthesis, aspartate => homoserine => methionine (M00017)
* Threonine biosynthesis, aspartate => homoserine => threonine (M00018)
* Isoleucine biosynthesis, threonine => 2-oxobutanoate => isoleucine (M00570)
* Leucine biosynthesis, 2-oxoisovalerate => 2-oxoisocaproate (M00432)
* Arginine biosynthesis, ornithine => arginine (M00844)
